iCyc792 (Fxe/biomodels): Nicotinate and nicotinamide metabolism
Organism: an organism or community that the file does not name
14 reactions and 13 genes.
The model file names no subsystems; reactions are grouped by the subsystem or pathway that their identifiers have in BiGG, VMH, KEGG or MetaCyc, so a group may be only a fragment of its pathway.

reaction | equation | compartment | EC | gene rule | PMID
rxn00077: ATP:NAD+ 2'-phosphotransferase | NAD + ATP -> H+ + ADP + NADP | cytosol | 2.7.1.23 | (PCC7424_4112) or (PCC7424_2015) | -
rxn00105: ATP:nicotinamide-nucleotide adenylyltransferase | H+ + ATP + Nicotinamide ribonucleotide <-> NAD + PPi | cytosol | 2.7.7.1 | PCC7424_0292 | -
rxn00338: L-aspartate oxidase | L-Aspartate + O2 -> H2O2 + H+ + Iminoaspartate | cytosol | 1.4.3.16 | PCC7424_0392 | -
rxn02988: quinolinate synthase | Glycerone-phosphate + Iminoaspartate -> 2 H2O + H+ + Phosphate + Quinolinate | cytosol | 2.5.1.72 | PCC7424_0314 | -
rxn02402: Nicotinate-nucleotide:pyrophosphate phosphoribosyltransferase | 2 H+ + PRPP + Quinolinate -> CO2 + PPi + Nicotinate ribonucleotide | cytosol | 2.4.2.19 | PCC7424_1213 | -
rxn01265: Nicotinate D-ribonucleotide:pyrophosphate phosphoribosyltransferase | PPi + Nicotinate ribonucleotide <-> H+ + PRPP + Niacin | cytosol | 2.4.2.11 | PCC7424_0293 | -
rxn08981: nicotinic acid mononucleotide pyrophosphorylase | H2O + ATP + PRPP + Niacin -> ADP + PPi + Phosphate + Nicotinate ribonucleotide | cytosol | 2.4.2.11 | PCC7424_0293 | -
rxn02155: ATP:nicotinamide-nucleotide adenylyltransferase | H+ + ATP + Nicotinate ribonucleotide <-> PPi + Deamido-NAD | cytosol | 2.7.7.18 | PCC7424_0292 | -
rxn00190: Deamido-NAD+:L-glutamine amido-ligase (AMP-forming) | H2O + ATP + L-Glutamine + Deamido-NAD -> L-Glutamate + NAD + H+ + PPi + AMP | cytosol | 6.3.5.1 | PCC7424_0290 | -
rxn00138: Deamino-NAD+:ammonia ligase (AMP-forming) | NH3 + ATP + Deamido-NAD -> NAD + H+ + PPi + AMP | cytosol | 6.3.1.5 | PCC7424_0290 | -
rxn01670: Nicotinamide ribonucleotide phosphohydrolase | H2O + Nicotinamide ribonucleotide <-> H+ + Phosphate + N-Ribosylnicotinamide | cytosol | 3.1.3.5 | PCC7424_3593 | -
rxn00942: N-Ribosylnicotinamide ribohydrolase | H2O + N-Ribosylnicotinamide -> H+ + D-Ribose + Nicotinamide | cytosol | 3.2.2.1 | PCC7424_0624 | -
rxn00938: Nicotinamide amidohydrolase | H2O + Nicotinamide -> NH3 + Niacin | cytosol | 3.5.1.19 | PCC7424_2694 | -
rxn00083: NADPH:NAD+ oxidoreductase (B-specific) | NAD + NADPH -> NADH + NADP | cytosol | 1.6.1.1, 1.6.1.2, 1.6.1.3 | PCC7424_4265 and PCC7424_4267 | -